One subsystem of Path2Models BMID000000142777, a genome-scale metabolic model of Yersinia pestis bv. Medievalis (strain Harbin 35): 2 reactions and 2 genes.
The model assigns no subsystems; reactions are grouped by the KEGG pathway of their KEGG reaction, so a group may be only a fragment of its pathway. Arrows are two-way because the pipeline did not curate directions.

1. L-Phenylalanine:2-oxoglutarate aminotransferase, EC 2.6.1.1, 2.6.1.24, 2.6.1.42, 2.6.1.5, 2.6.1.57, 2.6.1.58, 2.6.1.60, 2.6.1.7, 2.6.1.9
   2-oxoglutarate + L-phenylalanine <=> keto-phenylpyruvate + L-glutamate  (intracellular)
   Genes: YPC_0682 or YPC_2603

2. L-phenylalanine:pyruvate aminotransferase, EC 2.6.1.58
   pyruvate + L-phenylalanine <=> keto-phenylpyruvate + L-alanine zwitterion  (intracellular)
   Genes: YPC_0682 or YPC_2603

Genes: YPC_0682, YPC_2603

Subsystem: Tropane, piperidine and pyridine alkaloid biosynthesis